Organism: Saccharomyces cerevisiae S288C
Source: YMDB

Proteins
Probable 1-acyl-sn-glycerol-3-phosphate acyltransferase (SLC1, YDL052C, P33333); Glycerol-3-phosphate O-acyltransferase 1 (GPT1, YBL011W, P32784); Glycerol-3-phosphate O-acyltransferase 2 (GPT2, YKR067W, P36148); Lysophospholipid acyltransferase (ALE1, YOR175C, Q08548); CDP-diacylglycerol--glycerol-3-phosphate 3-phosphatidyltransferase (PGS1, YCL004W, P25578); Phosphatidate cytidylyltransferase (CDS1, YBR029C, P38221); Cardiolipin synthase (CRD1, YDL142C, Q07560); Lipase 5 (TGL5, YOR081C, Q12043); Lipase 4 (TGL4, YKR089C, P36165); Phosphatidylglycerophosphatase GEP4, mitochondrial (GEP4, YHR100C, P38812); Taz1p (N1NWI7); Cld1p (N1P9W4); Mitochondrial distribution and morphology protein 35 (MDM35, YKL053C-A, O60200); Mitochondrial distribution and morphology protein 10 (MDM10, YAL010C, P18409); Maintenance of mitochondrial morphology protein 1 (MMM1, YLL006W, P41800); Mitochondrial distribution and morphology protein 34 (MDM34, YGL219C, P53083); Phosphatidate cytidylyltransferase, mitochondrial (TAM41, YGR046W, P53230); Protein UPS1, mitochondrial (UPS1, YLR193C, Q05776); Lysophosphatidic acid:oleoyl-CoA acyltransferase 1 (LOA1, YPR139C, Q06508); Mitochondrial distribution and morphology protein 12 (MDM12, YOL009C, Q92328)

Metabolites
Coenzyme A; Glycerol 3-phosphate; Pyrophosphate; LPA(16:0/0:0); Cytidine triphosphate; Palmityl-CoA; Dihydroxyacetone phosphate; Cytidine monophosphate; NADPH; NADP; hexadec-2-enoyl-CoA; palmitoyl-CoA; hydron; water; phosphate; PA(16:0/16:1(9Z)); CL(15:0/15:1(11Z)/20:0/20:1(11Z)); 1-MLCL(0:0/16:0/16:0/16:0); 2-MLCL(16:0/16:0/16:0/0:0); CDP-DG(15:0/15:1(11Z)); CDP-DG(20:0/20:1(11Z)); PA(15:0/15:1(11Z)); PGP(15:0/15:1(11Z)); PG(15:0/15:1(11Z)); Glycerone phosphate

Reactions of these enzymes among the pathway's metabolites
1. PA(15:0/15:1(11Z)) + Hydrogen Ion + Cytidine triphosphate => Pyrophosphate + CDP-DG(15:0/15:1(11Z)); enzyme: Phosphatidate cytidylyltransferase (CDS1), Phosphatidate cytidylyltransferase, mitochondrial (TAM41)
2. CDP-DG(15:0/15:1(11Z)) + Glycerol 3-phosphate => PGP(15:0/15:1(11Z)) + Hydrogen Ion + Cytidine monophosphate; enzyme: CDP-diacylglycerol--glycerol-3-phosphate 3-phosphatidyltransferase (PGS1)
3. PGP(15:0/15:1(11Z)) + Water => Phosphate + PG(15:0/15:1(11Z)); enzyme: Phosphatidylglycerophosphatase GEP4, mitochondrial (GEP4)
4. PG(15:0/15:1(11Z)) + CDP-DG(20:0/20:1(11Z)) => Cytidine monophosphate + Hydrogen Ion + CL(15:0/15:1(11Z)/20:0/20:1(11Z)); enzyme: Cardiolipin synthase (CRD1)
5. CL(15:0/15:1(11Z)/20:0/20:1(11Z)) => 1-MLCL(0:0/16:0/16:0/16:0); enzyme: Cld1p (N1P9W4)
6. 2-MLCL(16:0/16:0/16:0/0:0) => CL(15:0/15:1(11Z)/20:0/20:1(11Z)); enzyme: Taz1p (N1NWI7)

Pathway: Cardiolipin Biosynthesis CL(15:0/15:1(11Z)/20:0/20:1(11Z)) (PW011598)